One subsystem of AGORA2 Acinetobacter baumannii AB 1766 8, a genome-scale metabolic model of Acinetobacter baumannii AB 1766 8, version 2.01: 25 reactions and 37 genes.

reaction | equation | compartment | EC | gene rule | PMID
alcohol dehydrogenase (ethanol) | Ethanol + Nicotinamide adenine dinucleotide <=> Acetaldehyde + proton + Nicotinamide adenine dinucleotide - reduced | cytosol | 1.1.1.1, 1.1.1.71 | B747_RS0102045 or B747_RS0102685 or B747_RS0101480 or B747_RS0117740 or B747_RS0103725 or B747_RS0107185 | -
Aldehyde Dehydrogenase (Acetaldehyde, NAD) | Acetaldehyde + Water + Nicotinamide adenine dinucleotide => Acetate + 2 proton + Nicotinamide adenine dinucleotide - reduced | cytosol | 1.2.1.3, 1.2.1.5 | B747_RS0102525 or B747_RS0100900 or B747_RS0114380 or B747_RS0109250 or B747_RS0112065 or B747_RS0102670 or B747_RS0118125 or B747_RS0107060 | -
Acetyl Coenzyme A Synthetase | Acetate + ATP + Coenzyme A => Acetyl-CoA + AMP + Diphosphate | cytosol | 6.2.1.1 | B747_RS0108055 | -
pyruvate dehydrogenase (dihydrolipoamide) reversible | S-Acetyldihydrolipoamide + Coenzyme A <=> Acetyl-CoA + dihydrolipoamide | cytosol | 2.3.1.12 | B747_RS0107820 or B747_RS0108540 | -
pyruvate dehydrogenase (dihydrolipoamide dehydrogenase) | dihydrolipoamide + Nicotinamide adenine dinucleotide => proton + lipoamide + Nicotinamide adenine dinucleotide - reduced | cytosol | 1.8.1.4 | B747_RS0118625 or B747_RS0103515 or B747_RS0106155 | -
Thiamin diphosphate carboxylase | Acetaldehyde + Thiamine diphosphate <=> Hydroxy ethyl Thiamin diphosphate | cytosol | - | B747_RS0114370 | -
aldehyde dehydrogenase D glyceraldehyde NAD | D-Glyceraldehyde + Water + Nicotinamide adenine dinucleotide => D-glycerate + 2 proton + Nicotinamide adenine dinucleotide - reduced | cytosol | - | B747_RS0114380 or B747_RS0109250 or B747_RS0102525 or B747_RS0100900 or B747_RS0112065 or B747_RS0118125 or B747_RS0102670 or B747_RS0107060 | -
Enolase | D-Glycerate 2-phosphate <=> Water + Phosphoenolpyruvate | cytosol | 4.2.1.11 | 1221251.3.1909_3.peg | -
Pyruvate Kinase | ADP + proton + Phosphoenolpyruvate => ATP + Pyruvate | cytosol | 2.7.1.40 | - | -
L-Lactate Dehydrogenase | L-lactate + Nicotinamide adenine dinucleotide <=> proton + Nicotinamide adenine dinucleotide - reduced + Pyruvate | cytosol | 1.1.1.27 | B747_RS0101945 | -
phosphoenolpyruvate synthase | ATP + Water + Pyruvate => AMP + 2 proton + Phosphoenolpyruvate + hydrogenphosphate | cytosol | 2.7.9.2 | B747_RS0112805 | -
fructose-1-phosphate kinase | ATP + D-Fructose 1-phosphate => ADP + D-Fructose 1,6-bisphosphate + proton | cytosol | 2.7.1.56 | unknown gene and B747_RS0118840 | -
Fructose-Bisphosphate Aldolase | D-Fructose 1,6-bisphosphate <=> Dihydroxyacetone phosphate + Glyceraldehyde 3-phosphate | cytosol | 4.1.2.13 | 1221251.3.2844_5.peg | -
Triose-Phosphate Isomerase | Dihydroxyacetone phosphate <=> Glyceraldehyde 3-phosphate | cytosol | 5.3.1.1 | 1221251.3.3216_45.peg | -
Glyceraldehyde-3-Phosphate Dehydrogenase | Glyceraldehyde 3-phosphate + Nicotinamide adenine dinucleotide + hydrogenphosphate <=> 3-Phospho-D-glyceroyl phosphate + proton + Nicotinamide adenine dinucleotide - reduced | cytosol | 1.2.1.12, 1.2.1.59 | 1221251.3.1707_13.peg or 1221251.3.3128_11.peg | -
D-Glyceraldehyde-3-phosphate:NADP+ oxidoreductase(phosphorylating) | Glyceraldehyde 3-phosphate + Nicotinamide adenine dinucleotide phosphate + hydrogenphosphate <=> 3-Phospho-D-glyceroyl phosphate + proton + Nicotinamide adenine dinucleotide phosphate - reduced | cytosol | 1.2.1.13, 1.2.1.59 | 1221251.3.1707_13.peg or 1221251.3.2671_15.peg | -
Phosphoglycerate Kinase | 3-Phospho-D-glycerate + ATP <=> 3-Phospho-D-glyceroyl phosphate + ADP | cytosol | 2.7.2.3 | 1221251.3.2846_30.peg | -
Fructose-Bisphosphatase | D-Fructose 1,6-bisphosphate + Water => D-Fructose 6-phosphate + hydrogenphosphate | cytosol | 3.1.3.11 | 1221251.3.1966_8.peg | -
beta-D-Glucose 6-phosphate ketol-isomerase | beta-D-glucose 6-phosphate <=> D-Fructose 6-phosphate | cytosol | 5.3.1.9 | B747_RS0101920 | -
Glucose-6-Phosphate Isomerase | D-Glucose 6-phosphate <=> D-Fructose 6-phosphate | cytosol | 5.3.1.9 | 1221251.3.378_27.peg | -
Phosphoenolpyruvate Carboxykinase (GTP) | GTP + Oxaloacetate => Carbon dioxide + GDP + Phosphoenolpyruvate | cytosol | 4.1.1.32 | 1221251.3.2041_21.peg | -
Phosphofructokinase | ATP + D-Tagatose 6-phosphate => ADP + proton + D-Tagatose 1,6-biphosphate | cytosol | 2.7.1.11 | B747_RS0118840 and unknown gene | -
Phosphoglycerate Mutase | D-Glycerate 2-phosphate <=> 3-Phospho-D-glycerate | cytosol | 5.4.2.1, 5.4.2.11, 5.4.2.12 | 1221251.3.835_34.peg | -
Phosphoglucomutase | D-Glucose 1-phosphate <=> D-Glucose 6-phosphate | cytosol | 5.4.2.2, 5.4.2.5, 5.4.2.8 | B747_RS0102180 | -
alpha-D-Glucose 6-phosphate ketol-isomerase | D-Glucose 6-phosphate <=> beta-D-glucose 6-phosphate | cytosol | 5.3.1.9 | B747_RS0101920 | -

Subsystem: Glycolysis/gluconeogenesis